Murein Biosynthesis in an organism or community that the file does not name
Subsystem of lane122s000600_bin.2.o (franciscozorrilla/soil_auxo), a genome-scale metabolic model of an organism or community that the file does not name. It holds 11 reactions and 7 genes.
The model file names no subsystems; reactions are grouped by the subsystem or pathway that their identifiers have in BiGG, VMH, KEGG or MetaCyc, so a group may be only a fragment of its pathway.

1. Murein D,D-carboxypeptidase (murein5p3p) (periplasm), EC 3.4.16.4
   H2O + Two linked disacharide pentapeptide and tripeptide murein units (uncrosslinked, middle of chain) → D-Alanine + Two linked disacharide tetrapeptide and tripeptide murein units (uncrosslinked, middle of chain)  (periplasm)
   Genes: k141_143278_flag_1_multi_4_0000_len_3297_2 or k141_406095_flag_1_multi_3_0000_len_10226_3
   MetaNetX MNXR143209

2. Murein polymerizing transglycosylase
   2 Undecaprenyl-diphospho-N-acetylmuramoyl-(N-acetylglucosamine)-L-ala-D-glu-meso-2,6-diaminopimeloyl-D-ala-D-ala [cytosol] → 2 H+ [cytosol] + Two linked disacharide pentapeptide murein units (uncrosslinked, middle of chain) [periplasm] + 2 Undecaprenyl diphosphate [cytosol]
   Genes: k141_240501_flag_1_multi_2_0000_len_3164_4 or k141_441905_flag_1_multi_3_0000_len_6511_2 or k141_50510_flag_1_multi_2_0000_len_1888_1 or k141_59196_flag_1_multi_2_0000_len_2571_1 or (k141_240501_flag_1_multi_2_0000_len_3164_4 and k141_59196_flag_1_multi_2_0000_len_2571_1)
   MetaNetX MNXR143249

3. Murein crosslinking transpeptidase 1A:(A2pm->D-ala) (periplasm)
   Two linked disacharide pentapeptide murein units (uncrosslinked, middle of chain) → D-Alanine + Two disacharide linked murein units, pentapeptide crosslinked tetrapeptide (A2pm->D-ala) (middle of chain)  (periplasm)
   Genes: k141_391559_flag_1_multi_2_0000_len_1874_1 or k141_59196_flag_1_multi_2_0000_len_2571_1
   MetaNetX MNXR101426

4. Murein D,D-carboxypeptidase (murein5px4p) (periplasm), EC 3.4.16.4
   H2O + Two disacharide linked murein units, pentapeptide crosslinked tetrapeptide (A2pm->D-ala) (middle of chain) → D-Alanine + Two disacharide linked murein units, tetrapeptide corsslinked tetrapeptide (A2pm->D-ala) (middle of chain)  (periplasm)
   Genes: k141_143278_flag_1_multi_4_0000_len_3297_2 or k141_406095_flag_1_multi_3_0000_len_10226_3
   MetaNetX MNXR143206

5. Murein crosslinking transpeptidase 1B:(A2pm->A2pm) (periplasm)
   Two linked disacharide pentapeptide murein units (uncrosslinked, middle of chain) → D-Alanyl-D-alanine + Two disacharide linked murein units, pentapeptide corsslinked tripeptide (A2pm->A2pm) (middle of chain)  (periplasm)
   Genes: k141_391559_flag_1_multi_2_0000_len_1874_1 or k141_59196_flag_1_multi_2_0000_len_2571_1
   MetaNetX MNXR143204

6. Murein L,D-carboxypeptidase (murein5px3p) (periplasm), EC 3.4.17.13
   H2O + Two disacharide linked murein units, pentapeptide corsslinked tripeptide (A2pm->A2pm) (middle of chain) → D-Alanyl-D-alanine + Two disacharide linked murein units, tripeptide crosslinked tripeptide (A2pm->A2pm) (middle of chain)  (periplasm)
   MetaNetX MNXR143241

7. Murein D,D-carboxypeptidase (murein5p5p) (periplasm), EC 3.4.16.4
   H2O + Two linked disacharide pentapeptide murein units (uncrosslinked, middle of chain) → D-Alanine + Two linked disacharide pentapeptide and tetrapeptide murein units (uncrosslinked, middle of chain)  (periplasm)
   Genes: k141_143278_flag_1_multi_4_0000_len_3297_2 or k141_406095_flag_1_multi_3_0000_len_10226_3
   MetaNetX MNXR101431

8. Murein D,D-carboxypeptidase (murein5p4p) (periplasm), EC 3.4.16.4
   H2O + Two linked disacharide pentapeptide and tetrapeptide murein units (uncrosslinked, middle of chain) → D-Alanine + Two linked disacharide tetrapeptide murein units (uncrosslinked, middle of chain)  (periplasm)
   Genes: k141_143278_flag_1_multi_4_0000_len_3297_2 or k141_406095_flag_1_multi_3_0000_len_10226_3
   MetaNetX MNXR143208

9. Murein polymerizing transglycosylase 2 (three linked units)
   Two linked disacharide pentapeptide murein units (uncrosslinked, middle of chain) [periplasm] + Undecaprenyl-diphospho-N-acetylmuramoyl-(N-acetylglucosamine)-L-ala-D-glu-meso-2,6-diaminopimeloyl-D-ala-D-ala [cytosol] → H+ [cytosol] + Three linked disacharide pentapeptide murein units (uncrosslinked, middle of chain) [periplasm] + Undecaprenyl diphosphate [cytosol]
   Genes: k141_240501_flag_1_multi_2_0000_len_3164_4 or k141_59196_flag_1_multi_2_0000_len_2571_1 or (k141_240501_flag_1_multi_2_0000_len_3164_4 and k141_59196_flag_1_multi_2_0000_len_2571_1)
   MetaNetX MNXR143250

10. Murein crosslinking transpeptidase 1A:(A2pm->D-ala) (periplasm)
   Three linked disacharide pentapeptide murein units (uncrosslinked, middle of chain) → 2 D-Alanine + Three disacharide linked murein units (pentapeptide crosslinked tetrapeptide (A2pm->D-ala) tetrapeptide corsslinked tetrapeptide (A2pm->D-ala)) (middle of chain)  (periplasm)
   Genes: k141_391559_flag_1_multi_2_0000_len_1874_1 or k141_59196_flag_1_multi_2_0000_len_2571_1
   MetaNetX MNXR143205

11. Murein D,D-carboxypeptidase (murein5px4px4p) (periplasm), EC 3.4.16.4
   H2O + Three disacharide linked murein units (pentapeptide crosslinked tetrapeptide (A2pm->D-ala) tetrapeptide corsslinked tetrapeptide (A2pm->D-ala)) (middle of chain) → D-Alanine + Three disacharide linked murein units (tetrapeptide crosslinked tetrapeptide (A2pm->D-ala) & tetrapeptide corsslinked tetrapeptide (A2pm->D-ala)) (middle of chain)  (periplasm)
   Genes: k141_143278_flag_1_multi_4_0000_len_3297_2 or k141_406095_flag_1_multi_3_0000_len_10226_3
   MetaNetX MNXR143207